DNA replication - Azospirillum brasilense Sp 7
KEGG pathway abf03030
Organism: Azospirillum brasilense Sp 7 (Prokaryotes > Bacteria > Alphaproteobacteria > Azospirillum)
Genes are placed on KEGG's reference pathway by orthology. The organism may not use every step.
Class: Genetic Information Processing > Replication and repair

A complex network of interacting proteins and enzymes is required for DNA replication. Generally, DNA replication follows a multistep enzymatic pathway. At the DNA replication fork, a DNA helicase (DnaB or MCM complex) precedes the DNA synthetic machinery and unwinds the duplex parental DNA in cooperation with the SSB or RPA. On the leading strand, replication occurs continuously in a 5 to 3 direction, whereas on the lagging strand, DNA replication occurs discontinuously by synthesis and joining of short Okazaki fragments. In prokaryotes, the leading strand replication apparatus consists of a DNA polymerase (pol III core), a sliding clamp (beta), and a clamp loader (gamma delta complex). The DNA primase (DnaG) is needed to form RNA primers. Normally, during replication of the lagging-strand DNA template, an RNA primer is removed either by an RNase H or by the 5 to 3 exonuclease activity of DNA pol I, and the DNA ligase joins the Okazaki fragments. In eukaryotes, three DNA polymerases (alpha, delta, and epsilon) have been identified. DNA primase forms a permanent complex with DNA polymerase alpha. PCNA and RFC function as a clamp and a clamp loader. FEN 1 and RNase H1 remove the RNA from the Okazaki fragments and DNA ligase I joins the DNA.

## Genes
AMK58_00400: DNA polymerase III subunit epsilon [K02342; EC 2.7.7.7]
AMK58_02430: exonuclease [K02342; EC 2.7.7.7]
AMK58_02875: DNA polymerase III subunit epsilon [K02342; EC 2.7.7.7]
AMK58_08835: hypothetical protein [K02342; EC 2.7.7.7]
AMK58_12740: exonuclease [K02342; EC 2.7.7.7]
AMK58_12755: hypothetical protein [K02342; EC 2.7.7.7]
AMK58_06250: DNA polymerase III subunit alpha [K02337; EC 2.7.7.7]
AMK58_11875: DNA polymerase III subunit gamma/tau [K02343; EC 2.7.7.7]
AMK58_07780: DNA polymerase III subunit delta' [K02341; EC 2.7.7.7]
AMK58_00340: DNA polymerase III subunit delta [K02340; EC 2.7.7.7]
AMK58_15855: DNA polymerase III subunit chi [K02339; EC 2.7.7.7]
AMK58_14315: DNA polymerase III subunit beta [K02338; EC 2.7.7.7]
AMK58_07355: replicative DNA helicase [K02314; EC 5.6.2.3]
AMK58_09835: DNA primase [K02316; EC 2.7.7.101]
AMK58_16945: single-stranded DNA-binding protein [K03111]
AMK58_09435: ribonuclease H [K03469; EC 3.1.26.4]
AMK58_19355: ribonuclease HII [K03470; EC 3.1.26.4]
AMK58_26850: DNA polymerase I [K02335; EC 2.7.7.7]
AMK58_03875: aromatic ring-opening dioxygenase LigA [K01972; EC 6.5.1.2]
